Flavonoid biosynthesis in Muricauda ruestringensis (strain DSM 13258 / LMG 19739 / B1)
Subsystem of Path2Models BMID000000140577, a genome-scale metabolic model of Muricauda ruestringensis (strain DSM 13258 / LMG 19739 / B1). It holds 1 reaction and 1 gene.
The model assigns no subsystems; reactions are grouped by the KEGG pathway of their KEGG reaction, so a group may be only a fragment of its pathway. Arrows are two-way because the pipeline did not curate directions.

reaction | equation | compartment | EC | gene rule | PMID
S-Adenosyl-L-methionine:caffeoyl-CoA 3-O-methyltransferase | H(+) + S-adenosyl-L-homocysteine + feruloyl-CoA <-> S-adenosyl-L-methionine + caffeoyl-CoA | intracellular | 2.1.1.104 | MetaCyc_GI6V_2107_MONOMER | -